One subsystem of Path2Models BMID000000142639, a genome-scale metabolic model of Chlamydia trachomatis L3/404/LN: 12 reactions and 16 genes.
The model assigns no subsystems; reactions are grouped by the KEGG pathway of their KEGG reaction, so a group may be only a fragment of its pathway. Arrows are two-way because the pipeline did not curate directions.

1. ATP:L-aspartate 4-phosphotransferase, EC 2.7.2.4
   ATP + L-aspartate(1-) ⇌ 4-phosphonato-L-aspartic acid(2-) + ADP  (intracellular)
   Genes: L3404_00376 or MetaCyc_GJU4_383_MONOMER or MetaCyc_GJU4_713_MONOMER

2. L-Aspartate-4-semialdehyde:NADP+ oxidoreductase (phosphorylating), EC 1.2.1.11
   H(+) + 4-phosphonato-L-aspartic acid(2-) + NADPH ⇌ L-aspartate 4-semialdehyde + NADP(+) + phosphate  (intracellular)
   Genes: L3404_00377 or MetaCyc_GJU4_384_MONOMER

3. L-aspartate-4-semialdehyde hydro-lyase [adding pyruvate and cyclizing; (2S,4S)-4-hydroxy-2,3,4,5-tetrahydrodipicolinate-forming], EC 4.3.3.-, 4.3.3.7
   pyruvate + L-aspartate 4-semialdehyde ⇌ H(+) + H2O + (4S)-4-hydroxy-2,3,4,5-tetrahydro-(2S)-dipicolinate  (intracellular)
   Genes: L3404_00375 or MetaCyc_GJU4_382_MONOMER

4. L-homoserine:NADP+ oxidoreductase, EC 1.1.1.3
   H(+) + L-aspartate 4-semialdehyde + NADPH ⇌ L-homoserine zwitterion + NADP(+)  (intracellular)
   Genes: MetaCyc_GJU4_383_MONOMER

5. 2,3,4,5-Tetrahydrodipicolinate:NADP+ oxidoreductase, EC 1.3.1.26
   H(+) + NADPH + (S)-2,3-dihydrodipicolinate ⇌ (S)-2,3,4,5-tetrahydrodipicolinate(2-) + NADP(+)  (intracellular)
   Genes: L3404_00378

6. LL-2,6-diaminoheptanedioate:2-oxoglutarate aminotransferase, EC 2.6.1.83
   H(+) + H2O + (S)-2,3,4,5-tetrahydrodipicolinate(2-) + L-glutamate ⇌ 2-oxoglutarate + (2S,6S)-2,6-diaminopimelic acid dizwitterion  (intracellular)
   Genes: L3404_00405 or MetaCyc_GJU4_412_MONOMER

7. LL-2,6-Diaminoheptanedioate 2-epimerase, EC 5.1.1.7
   (2S,6S)-2,6-diaminopimelic acid dizwitterion ⇌ meso-2,6-diaminopimelic acid dizwitterion  (intracellular)
   Genes: L3404_00449 or MetaCyc_GJU4_456_MONOMER

8. UDP-N-acetylmuramoyl-L-alanyl-D-glutamate:(L)-meso-2,6-diaminoheptanedioate gamma-ligase (ADP-forming), EC 6.3.2.13
   H(+) + UDP-N-acetylmuramoyl-L-alanyl-D-gamma-glutamyl-meso-2,6-diaminoheptanedioate(4-) + ADP + phosphate ⇌ ATP + meso-2,6-diaminopimelic acid dizwitterion + UDP-N-acetylmuramoyl-L-alanyl-D-glutamate(4-)  (intracellular)
   Genes: L3404_00274 or MetaCyc_GJU4_283_MONOMER

9. meso-2,6-diaminoheptanedioate carboxy-lyase (L-lysine-forming), EC 4.1.1.20
   H(+) + meso-2,6-diaminopimelic acid dizwitterion ⇌ CO(2) + L-lysinium(1+)  (intracellular)

10. 2,3,4,5-Tetrahydrodipicolinate:NAD+ oxidoreductase, EC 1.3.1.26
   H(+) + NADH(2-) + (S)-2,3-dihydrodipicolinate ⇌ (S)-2,3,4,5-tetrahydrodipicolinate(2-) + NAD(+)  (intracellular)
   Genes: L3404_00378

11. R04336, EC 3.5.99.-
   H(+) + H2O + (S)-2,3,4,5-tetrahydrodipicolinate(2-) ⇌ (S)-2-amino-6-oxopimelate  (intracellular)

12. UDP-N-acetylmuramoyl-L-alanyl-D-glutamyl-meso-2,6-diaminoheptanedioate:D-alanyl-D-alanine ligase(ADP-forming), EC 6.3.2.10, 6.3.2.15
   H(+) + UDP-N-acetylmuramoyl-L-alanyl-D-glutamyl-6-carboxy-L-lysyl-D-alanyl-D-alanine + ADP + phosphate ⇌ UDP-N-acetylmuramoyl-L-alanyl-D-gamma-glutamyl-meso-2,6-diaminoheptanedioate(4-) + ATP + D-alanyl-D-alanine  (intracellular)
   Genes: L3404_00804 or MetaCyc_GJU4_805_MONOMER

Genes: L3404_00376, MetaCyc_GJU4_383_MONOMER, MetaCyc_GJU4_713_MONOMER, L3404_00377, MetaCyc_GJU4_384_MONOMER, L3404_00405, MetaCyc_GJU4_412_MONOMER, L3404_00804, MetaCyc_GJU4_805_MONOMER, L3404_00375, MetaCyc_GJU4_382_MONOMER, L3404_00378, L3404_00449, MetaCyc_GJU4_456_MONOMER, L3404_00274, MetaCyc_GJU4_283_MONOMER

Subsystem: Lysine biosynthesis